Fatty acid biosynthesis in an organism or community that the file does not name
Subsystem of ModelinRefCondition_phpyr_c (bgoli/cbmpy-dev), a genome-scale metabolic model of an organism or community that the file does not name. It holds 30 reactions.
The model file names no subsystems; reactions are grouped by the subsystem or pathway that their identifiers have in BiGG, VMH, KEGG or MetaCyc, so a group may be only a fragment of its pathway.

1. stearoyl-CoA desaturase (delta-9 desaturase) (DES_9)
   2 H+ + O2 + Octadecanoyl-ACP (n-C18_0ACP) + 2 Reduced ferredoxin => 2 H2O + cis-octadec-9-enoyl-[acyl-carrier protein] (n-C18_1) + 2 Oxidized ferredoxin  (cytosol)

2. glycerol-3-phosphate acyltransferase (C18_1) (G3PAT181_9)
   cis-octadec-9-enoyl-[acyl-carrier protein] (n-C18_1) + Glycerol 3-phosphate => acyl carrier protein + 1-octadec-9-enoyl-sn-glycerol 3-phosphate  (cytosol)

3. 1-octadec-enoyl-sn-glycerol 3-phosphate O-acyltransferase (n-C18_1) (AGPAT181_9)
   1-octadec-9-enoyl-sn-glycerol 3-phosphate + cis-octadec-9-enoyl-[acyl-carrier protein] (n-C18_1) => acyl carrier protein + 1,2-dioctadec-9-enoyl-sn-glycerol 3-phosphate  (cytosol)

4. CDP-diacylglycerol synthetase (n-C18_1) (DASYN181_9)
   H+ + 1,2-dioctadec-9-enoyl-sn-glycerol 3-phosphate + CTP => Diphosphate + CDP-1,2-dioctadec-9-enoylglycerol  (cytosol)

5. Phosphatidylglycerol synthase (n-C18_1) (PGSA181_9)
   CDP-1,2-dioctadec-9-enoylglycerol + Glycerol 3-phosphate => H+ + CMP + Phosphatidylglycerophosphate (dioctadec-9-enoyl, n-C18_1)  (cytosol)

6. phosphatidylglycerol phosphate phosphatase (n-C18_1) (PGPP181_9)
   H2O + Phosphatidylglycerophosphate (dioctadec-9-enoyl, n-C18_1) => Phosphate + Phosphatidylglycerol (dioctadec-9-enoyl, n-C18_1)  (cytosol)

7. stearoyl-CoA desaturase (delta-12 desaturase) (DES_12)
   2 H+ + O2 + cis-octadec-9-enoyl-[acyl-carrier protein] (n-C18_1) + 2 Reduced ferredoxin => 2 H2O + linoleoyl-ACP (n-C18_2ACP) + 2 Oxidized ferredoxin  (cytosol)

8. stearoyl-CoA desaturase (delta-6 desaturase) (DES_6B)
   2 H+ + O2 + linoleoyl-ACP (n-C18_2ACP) + 2 Reduced ferredoxin => 2 H2O + G-linolenoilACP + 2 Oxidized ferredoxin  (cytosol)

9. 1-octadec-enoyl-sn-glycerol 3-phosphate O-acyltransferase (n-C18_3) (AGPAT183_6_9_12)
   1-octadec-6-9-12trienoyl-sn-glycerol 3-phosphate + G-linolenoilACP => acyl carrier protein + 1,2-dioctadec-6-9-12-trienoyl-sn-glycerol 3-phosphate  (cytosol)

10. CDP-diacylglycerol synthetase (n-C18_3) (DASYN183_6_9_12)
   H+ + 1,2-dioctadec-6-9-12-trienoyl-sn-glycerol 3-phosphate + CTP => Diphosphate + CDP-1,2-dioctadec-6-9-12-trienoylglycerol  (cytosol)

11. Phosphatidylglycerol synthase (n-C18_3) (PGSA183_6_9_12)
   CDP-1,2-dioctadec-6-9-12-trienoylglycerol + Glycerol 3-phosphate => H+ + CMP + Phosphatidylglycerophosphate (dioctadec-6-9-12-trienoyl, n-C18_3)  (cytosol)

12. phosphatidylglycerol phosphate phosphatase (n-C18_3) (PGPP183_6_9_12)
   H2O + Phosphatidylglycerophosphate (dioctadec-6-9-12-trienoyl, n-C18_3) => Phosphate + Phosphatidylglycerol (dioctadec-6-9-12-trienoyl, n-C18_3)  (cytosol)

13. glycerol-3-phosphate acyltransferase (C18_4) (G3PAT184_6_9_12_15)
   G-linolenoilACP + Glycerol 3-phosphate => acyl carrier protein + 1-octadec-6-9-12trienoyl-sn-glycerol 3-phosphate  (cytosol)

14. 1-octadec-enoyl-sn-glycerol 3-phosphate O-acyltransferase (n-C18_2) (AGPAT182_9_12)
   1-octadec-9-12-dienoyl-sn-glycerol 3-phosphate + linoleoyl-ACP (n-C18_2ACP) => acyl carrier protein + 1,2-dioctadec-9-12-dienoyl-sn-glycerol 3-phosphate  (cytosol)

15. CDP-diacylglycerol synthetase (n-C18_2) (DASYN182_9_12)
   H+ + 1,2-dioctadec-9-12-dienoyl-sn-glycerol 3-phosphate + CTP => Diphosphate + CDP-1,2-dioctadec-9-12-dienoylglycerol  (cytosol)

16. Phosphatidylglycerol synthase (n-C18_2) (PGSA182_9_12)
   CDP-1,2-dioctadec-9-12-dienoylglycerol + Glycerol 3-phosphate => H+ + CMP + Phosphatidylglycerophosphate (dioctadec-9-12-dienoyl, n-C18_2)  (cytosol)

17. phosphatidylglycerol phosphate phosphatase (n-C18_2) (PGPP182_9_12)
   H2O + Phosphatidylglycerophosphate (dioctadec-9-12-dienoyl, n-C18_2) => Phosphate + Phosphatidylglycerol (dioctadec-9-12-dienoyl, n-C18_2)  (cytosol)

18. stearoyl-CoA desaturase (delta-15 desaturase) (DES_15)
   2 H+ + O2 + linoleoyl-ACP (n-C18_2ACP) + 2 Reduced ferredoxin => 2 H2O + 2 Oxidized ferredoxin + A-lineloyl-ACP (n-C18_3ACP)  (cytosol)

19. glycerol-3-phosphate acyltransferase (C18_3) (G3PAT183_9_12_15)
   A-lineloyl-ACP (n-C18_3ACP) + Glycerol 3-phosphate => acyl carrier protein + 1-octadec-9-12-15-trienoyl-sn-glycerol 3-phosphate  (cytosol)

20. 1-octadec-enoyl-sn-glycerol 3-phosphate O-acyltransferase (n-C18_3) (AGPAT183_9_12_15)
   A-lineloyl-ACP (n-C18_3ACP) + 1-octadec-9-12-15-trienoyl-sn-glycerol 3-phosphate => acyl carrier protein + 1,2-dioctadec-9-12-15-trienoyl-sn-glycerol 3-phosphate  (cytosol)

21. CDP-diacylglycerol synthetase (n-C18_3) (DASYN183_9_12_15)
   H+ + 1,2-dioctadec-9-12-15-trienoyl-sn-glycerol 3-phosphate + CTP => Diphosphate + CDP-1,2-dioctadec-9-12-15-trienoylglycerol  (cytosol)

22. Phosphatidylglycerol synthase (n-C18_3) (PGSA183_9_12_15)
   CDP-1,2-dioctadec-9-12-15-trienoylglycerol + Glycerol 3-phosphate => H+ + CMP + Phosphatidylglycerophosphate (dioctadec-9-12-15-trienoyl, n-C18_3)  (cytosol)

23. phosphatidylglycerol phosphate phosphatase (n-C18_3) (PGPP183_9_12_15)
   H2O + Phosphatidylglycerophosphate (dioctadec-9-12-15-trienoyl, n-C18_3) => Phosphate + Phosphatidylglycerol (dioctadec-9-12-15-trienoyl, n-C18_3)  (cytosol)

24. stearoyl-CoA desaturase (delta-6 desaturase) (DES_6)
   2 H+ + O2 + 2 Reduced ferredoxin + A-lineloyl-ACP (n-C18_3ACP) => 2 H2O + OctadecatetraenoilACP + 2 Oxidized ferredoxin  (cytosol)

25. glycerol-3-phosphate acyltransferase (C18_3) (G3PAT183_6_9_12)
   OctadecatetraenoilACP + Glycerol 3-phosphate => acyl carrier protein + 1-octadec-6-9-12-15-tetraenoyl-sn-glycerol 3-phosphate  (cytosol)

26. 1-octadec-enoyl-sn-glycerol 3-phosphate O-acyltransferase (n-C18_4) (AGPAT184_6_9_12_15)
   1-octadec-6-9-12-15-tetraenoyl-sn-glycerol 3-phosphate + OctadecatetraenoilACP => acyl carrier protein + 1,2-dioctadec-6-9-12-15-tetraenoyl-sn-glycerol 3-phosphate  (cytosol)

27. CDP-diacylglycerol synthetase (n-C18_4) (DASYN184_6_9_12_15)
   H+ + 1,2-dioctadec-6-9-12-15-tetraenoyl-sn-glycerol 3-phosphate + CTP => Diphosphate + CDP-1,2-dioctadec-6-9-12-15-tetraenoylglycerol  (cytosol)

28. Phosphatidylglycerol synthase (n-C18_4) (PGSA184_6_9_12_15)
   CDP-1,2-dioctadec-6-9-12-15-tetraenoylglycerol + Glycerol 3-phosphate => H+ + CMP + Phosphatidylglycerophosphate (dioctadec-6-9-12-15-tetraenoyl, n-C18_4)  (cytosol)

29. phosphatidylglycerol phosphate phosphatase (n-C18_4) (PGPP184_6_9_12_15)
   H2O + Phosphatidylglycerophosphate (dioctadec-6-9-12-15-tetraenoyl, n-C18_4) => Phosphate + Phosphatidylglycerol (dioctadec-6-9-12-15-tetraenoyl, n-C18_4)  (cytosol)

30. glycerol-3-phosphate acyltransferase (C18_2) (G3PAT182_9_12)
   linoleoyl-ACP (n-C18_2ACP) + Glycerol 3-phosphate => acyl carrier protein + 1-octadec-9-12-dienoyl-sn-glycerol 3-phosphate  (cytosol)